A KEGG organism pathway
Organism: Salmonella enterica subsp. enterica serovar Agona 24249 (Prokaryotes > Bacteria > Enterobacteria > Salmonella)
Projected from a reference pathway through KEGG orthologs, so not all of it need apply to this organism.

Genes
- Q786_08805: glyceraldehyde-3-phosphate dehydrogenase [K00134; EC 1.2.1.12]
- Q786_09915: glyceraldehyde-3-phosphate dehydrogenase [K00134; EC 1.2.1.12]
- Q786_08225: type III secretion system needle protein SsaG [K03221]
- Q786_13825: type III secretion system needle complex protein PrgI [K03221]
- Q786_13820: type III secretion system needle complex protein PrgJ [K22487]

Name of this pathway: Pathogenic Escherichia coli infection - Salmonella enterica subsp. enterica serovar Agona 24249
KEGG pathway sens05130
Class: Human Diseases > Infectious disease: bacterial

Enteropathogenic E. coli (EPEC) and enterohemorrhagic E. coli (EHEC) are closely related pathogenic strains of Escherichia coli. The hallmark of EPEC/EHEC infections is induction of attaching and effacing (A/E) lesions that damage intestinal epithelial cells. The capacity to form A/E lesions is encoded mainly by the locus of enterocyte effacement (LEE) pathogenicity island. Tir, Map, EspF, EspG are known LEE-encoded effector proteins secreted via the type III secretion system, which is also LEE-encoded, into the host cell. EPEC and EHEC Tir's link the extracellular bacterium to the cell cytoskeleton. Map and EspF are involved in mitochondrion membrane permeabilization. EspG interacts with tubulins and stimulates microtubule destabilization. LEE-encoded adhesin or intimin (Eae) is exported via the general secretory pathway to the periplasm, where it is inserted into the outer membrane. In addition to Tir, two potential host cell-carried intimin receptors, beta1 integrin (ITGB1) and nucleolin (NCL), have so far been identified. The distinguishing feature of EHEC is the elaboration of Shiga-like toxin (Stx). Stx cleaves ribosomal RNA, thereby disrupting protein synthesis and killing the intoxicated epithelial or endothelial cells.
